Isoleucine degradation in Ralstonia pseudosolanacearum GMI1000
Subsystem of Ralstonia solanacearum GMI1000 SEED model (ModelSEED/ProjectNotebooks), a genome-scale metabolic model of Ralstonia pseudosolanacearum GMI1000. It holds 8 reactions and 23 genes.

- 2-Oxoglutarate + L-Isoleucine <=> L-Glutamate + 3MOP in the cytosol. L-Isoleucine:2-oxoglutarate aminotransferase (EC 2.6.1.42), encoded by (peg.4765) or (peg.4796) or (peg.567).
- TPP + H+ + 3MOP => CO2 + 2-Methyl-1-hydroxybutyl-TPP in the cytosol. rxn07434 (EC 1.2.4.4), encoded by peg.1797 and peg.1798.
- Lipoamide + 2-Methyl-1-hydroxybutyl-TPP <=> TPP + S-(2-Methylbutanoyl)-dihydrolipoamide-E in the cytosol. rxn07435 (EC 1.2.4.4), encoded by peg.1797 and peg.1798.
- Dihydrolipoamide + 2-Methylbutyryl-CoA <=> CoA + S-(2-Methylbutanoyl)-dihydrolipoamide-E in the cytosol. (S)-2-methylbutanoyl-CoA:enzyme N6-(dihydrolipoyl)lysine (EC 2.3.1.168), encoded by peg.1799.
- NAD + 2-methyl-3-hydroxy-butyryl-CoA <=> NADH + H+ + 2-Methylacetoacetyl-CoA in the cytosol. (2S,3S)-3-hydroxy-2-methylbutanoyl-CoA:NAD+ oxidoreductase (EC 1.1.1.35), encoded by (peg.1759) or (peg.2013) or (peg.474).
- Acetyl-CoA + Propionyl-CoA <=> CoA + 2-Methylacetoacetyl-CoA in the cytosol. Propanoyl-CoA:acetyl-CoA C-acyltransferase (EC 2.3.1.16), encoded by (peg.1632) or (peg.1637) or (peg.1761) or (peg.475).
- 2-methyl-3-hydroxy-butyryl-CoA <=> H2O + Tiglyl-CoA in the cytosol. (2S,3S)-3-Hydroxy-2-methylbutanoyl-CoA hydro-liase (EC 4.2.1.17), encoded by (peg.1298) or (peg.1759) or (peg.2014) or (peg.3475) or (peg.474) or (peg.476).
- O2 + 2 2-Methylbutyryl-CoA => 2 H2O + 2 Tiglyl-CoA in the cytosol. (S)-2-methylbutanoyl-CoA:oxygen 2,3-oxidoreductase (EC 1.3.99.2), encoded by (peg.2044) or (peg.274) or (peg.279) or (peg.3476) or (peg.4092) or (peg.537).